One subsystem of Result_Synechocystis_iJN678 (ankueken/SCC), a genome-scale metabolic model of Synechocystis sp. PCC 6803: 10 reactions and 6 genes.

1. 3,4-Dihydroxy-2-butanone-4-phosphate synthase, EC 1.4.99.12
   D-Ribulose 5-phosphate → H+ + 3,4-dihydroxy-2-butanone 4-phosphate + Formate  (cytosol)
   Genes: sll1894

2. riboflavin synthase, EC 2.5.1.-
   3,4-dihydroxy-2-butanone 4-phosphate + 4-(1-D-Ribitylamino)-5-aminouracil → 2 H2O + Phosphate + 6,7-Dimethyl-8-(1-D-ribityl)lumazine  (cytosol)
   Genes: sll1282

3. riboflavin synthase(b), EC 2.5.1.9
   2 6,7-Dimethyl-8-(1-D-ribityl)lumazine → Riboflavin + 4-(1-D-Ribitylamino)-5-aminouracil  (cytosol)
   Genes: sll0300

4. riboflavin kinase, EC 2.7.1.26
   ATP + Riboflavin → ADP + H+ + FMN  (cytosol)
   Genes: slr1882

5. acid phosphatase (FMN), EC 3.1.3.2
   H2O + FMN → Phosphate + Riboflavin  (cytosol)
   Genes: sll1108

6. FMN adenylyltransferase, EC 2.7.7.2
   ATP + H+ + FMN → Diphosphate + Flavin adenine dinucleotide oxidized  (cytosol)
   Genes: slr1882

7. GTP cyclohydrolase II, EC 3.5.4.25
   3 H2O + GTP → 2 H+ + Diphosphate + Formate + 2,5-Diamino-6-hydroxy-4-(5'-phosphoribosylamino)-pyrimidine  (cytosol)
   Genes: sll1894

8. diaminohydroxyphosphoribosylaminopyrimidine deaminase, EC 3.5.4.26
   H+ + H2O + 2,5-Diamino-6-hydroxy-4-(5'-phosphoribosylamino)-pyrimidine → Ammonium + 5-Amino-6-(5'-phosphoribosylamino)uracil  (cytosol)
   Genes: slr0066

9. 5-amino-6-(5-phosphoribosylamino)uracil reductase, EC 1.1.1.193
   H+ + Nicotinamide adenine dinucleotide phosphate - reduced + 5-Amino-6-(5'-phosphoribosylamino)uracil → Nicotinamide adenine dinucleotide phosphate + 5-Amino-6-(5'-phosphoribitylamino)uracil  (cytosol)
   Genes: slr0066

10. pyrimidine phosphatase, EC 3.1.3.-
   H2O + 5-Amino-6-(5'-phosphoribitylamino)uracil → Phosphate + 4-(1-D-Ribitylamino)-5-aminouracil  (cytosol)

Genes: sll1108, slr0066, sll1894, slr1882, sll1282, sll0300

Subsystem: Riboflavin metabolism